Aromatic Acid Breakdown in an organism or community that the file does not name
Subsystem of GCF_000349945.1 (allons42/eBiota), a genome-scale metabolic model of an organism or community that the file does not name. It holds 3 reactions and 5 genes.
The model file names no subsystems; reactions are grouped by the subsystem or pathway that their identifiers have in BiGG, VMH, KEGG or MetaCyc, so a group may be only a fragment of its pathway.

reaction | equation | compartment | EC | gene rule | PMID
3HOXPACt2pp: HPA permease | H+ [periplasm] + 3 Hydroxyphenylacetic acid [periplasm] → H+ [cytosol] + 3 Hydroxyphenylacetic acid [cytosol] | several | - | WP_015435435.1 or WP_041658012.1 | -
3HPAOX: HPA monooxygenase | H+ + Nicotinamide adenine dinucleotide - reduced + O2 + 3 Hydroxyphenylacetic acid → H2O + Nicotinamide adenine dinucleotide + 3-4-Dihydroxyphenylacetate | cytosol | 1.14.14.9 | WP_015437392.1 | -
PACt1: Phenylacetic acid transport via outer membrane porin | Phenylacetic acid [extracellular space] ⇌ Phenylacetic acid [periplasm] | several | - | WP_015436294.1 or WP_015438150.1 | -

Genes: WP_015435435.1, WP_041658012.1, WP_015437392.1, WP_015436294.1, WP_015438150.1